A KEGG organism pathway
Organism: Kineobactrum salinum (Prokaryotes > Bacteria > other Gammaproteobacteria > Kineobactrum) (part 7 of 7)
Genes are placed on KEGG's reference pathway by orthology. The organism may not use every step.

Further reactions:
  S-(Hydroxymethyl)glutathione <=> S-Formylglutathione. S-(Hydroxymethyl)glutathione + NAD+ <=> S-Formylglutathione + NADH + H+ (R06983, EC 1.1.1.284). Catalysed by S-(hydroxymethyl)glutathione dehydrogenase / alcohol dehydrogenase: G3T16_06260.
  S-Formylglutathione <=> Formate. S-Formylglutathione + H2O <=> Formate + Glutathione (R00527, EC 3.1.2.12). Catalysed by S-formylglutathione hydrolase: fghA (G3T16_02610).
  (GalNAc)2 (GlcA)1 (S)2 <=> DWA-2. G12336 + H2O <=> DWA-2 + N-Acetylgalactosamine 4-sulfate (R07825, EC 3.2.1.35). Catalysed by hyaluronoglucosaminidase: G3T16_20530.
  Molybdoenzyme molybdenum cofactor <=> Guanylyl molybdenum cofactor. Molybdoenzyme molybdenum cofactor + GTP <=> Guanylyl molybdenum cofactor + Diphosphate (R11581, EC 2.7.7.77). Catalysed by molybdenum cofactor guanylyltransferase: mobA (G3T16_02735).
  Dopamine <=> 3,4-Dihydroxyphenylacetaldehyde. Dopamine + H2O + Oxygen <=> 3,4-Dihydroxyphenylacetaldehyde + Ammonia + Hydrogen peroxide (R04300, EC 1.4.3.-). Catalysed by tyramine oxidase subunit A: G3T16_05580; tyramine oxidase subunit B: G3T16_05570.
  5-Oxoproline <=> L-Glutamate. ATP + 5-Oxoproline + 2 H2O <=> ADP + Orthophosphate + L-Glutamate (R00251, EC 3.5.2.9). Catalysed by 5-oxoprolinase (ATP-hydrolysing) subunit A: G3T16_16425.
  Propanoate <=> Propanoyl-CoA. ATP + Propanoate + CoA <=> AMP + Diphosphate + Propanoyl-CoA (R00925, EC 6.2.1.1). Catalysed by acetyl-CoA synthetase: acs, G3T16_08975, G3T16_16850.
  Propanoate <=> Propanoyl phosphate. ATP + Propanoate <=> ADP + Propanoyl phosphate (R01353, EC 2.7.2.1). Catalysed by acetate kinase: G3T16_10680.
  D-Tagatose 6-phosphate <=> D-Tagatose 1,6-bisphosphate. D-Tagatose 6-phosphate + ATP <=> D-Tagatose 1,6-bisphosphate + ADP (R03236, EC 2.7.1.11). Catalysed by ATP-dependent phosphofructokinase / diphosphate-dependent phosphofructokinase: G3T16_05115.
  myo-Inositol 4-phosphate <=> myo-Inositol. myo-Inositol 4-phosphate + H2O <=> myo-Inositol + Orthophosphate (R01186, EC 3.1.3.25). Catalysed by myo-inositol-1(or 4)-monophosphatase: G3T16_01525, G3T16_17605.
  N-Carbamoylputrescine <=> Putrescine. N-Carbamoylputrescine + H2O <=> Putrescine + CO2 + Ammonia (R01152, EC 3.5.1.53). Catalysed by N-carbamoylputrescine amidase: aguB (G3T16_15300).
  4-Aminobutyraldehyde <=> 4-Aminobutanoate. 4-Aminobutyraldehyde + NADP+ + H2O <=> 4-Aminobutanoate + NADPH + H+ (R01986, EC 1.2.1.3). Catalysed by aldehyde dehydrogenase (NAD+): G3T16_02670, G3T16_05635, G3T16_06255.
  4-Aminobutyraldehyde <=> 4-Aminobutanoate. 4-Aminobutyraldehyde + NAD+ + H2O <=> 4-Aminobutanoate + NADH + H+ (R02549, EC 1.2.1.3). Catalysed by aldehyde dehydrogenase (NAD+): G3T16_02670, G3T16_05635, G3T16_06255.
  Putrescine <=> 4-Aminobutyraldehyde. Putrescine + Pyruvate <=> 4-Aminobutyraldehyde + L-Alanine (R08714, EC 2.6.1.113). Catalysed by putrescine---pyruvate transaminase: G3T16_03620, G3T16_08295.
  Spermidine <=> 1,3-Diaminopropane + 4-Aminobutyraldehyde. Spermidine + Oxygen + H2O <=> 1,3-Diaminopropane + 4-Aminobutyraldehyde + Hydrogen peroxide (R01914, EC 1.5.99.6). Catalysed by spermidine dehydrogenase: G3T16_03345, G3T16_16705.
  Spermidine <=> 1,3-Diaminopropane + 4-Aminobutyraldehyde. Spermidine + Acceptor + H2O <=> 1,3-Diaminopropane + 4-Aminobutyraldehyde + Reduced acceptor (R01915, EC 1.5.99.6). Catalysed by spermidine dehydrogenase: G3T16_03345, G3T16_16705.
  Agmatine <=> N1-[(S)-3-amino-3-carboxypropyl]agmatine. N1-[(S)-3-amino-3-carboxypropyl]agmatine + NADP+ + H2O <=> Agmatine + L-Aspartate 4-semialdehyde + NADPH + H+ (R13291, EC 1.5.1.55). Catalysed by carboxyaminopropylagmatine dehydrogenase: G3T16_19685.
  5-Hydroxy-N-formylkynurenine <=> 5-Hydroxykynurenine. 5-Hydroxy-N-formylkynurenine + H2O <=> 5-Hydroxykynurenine + Formate (R04911, EC 3.5.1.9). Catalysed by arylformamidase: G3T16_06360, G3T16_16890.
  3,4-Dihydroxymandelaldehyde <=> 3,4-Dihydroxyphenylethyleneglycol. 3,4-Dihydroxyphenylethyleneglycol + NAD+ <=> 3,4-Dihydroxymandelaldehyde + NADH + H+ (R04880, EC 1.1.1.1). Catalysed by S-(hydroxymethyl)glutathione dehydrogenase / alcohol dehydrogenase: G3T16_06260; alcohol dehydrogenase, propanol-preferring: G3T16_05250.
  N-Methylhydantoin <=> N-Carbamoylsarcosine. ATP + N-Methylhydantoin + 2 H2O <=> ADP + Orthophosphate + N-Carbamoylsarcosine (R03187, EC 3.5.2.14). Catalysed by N-methylhydantoinase A: G3T16_12190, G3T16_12210, G3T16_12520, G3T16_18095; N-methylhydantoinase B: G3T16_12515, G3T16_18090.
  L-Glutamate 5-semialdehyde <=> L-Glutamate. L-Glutamate 5-semialdehyde + NAD+ + H2O <=> L-Glutamate + NADH + H+ (R00245, EC 1.2.1.88). Catalysed by RHH-type transcriptional regulator, proline utilization regulon repressor / proline dehydrogenase / delta 1-pyrroline-5-carboxylate dehydrogenase: putA.
  sn-Glycerol 3-phosphate <=> Glycerone phosphate. sn-Glycerol 3-phosphate + NAD+ <=> Glycerone phosphate + NADH + H+ (R00842, EC 1.1.1.94). Catalysed by glycerol-3-phosphate dehydrogenase (NAD(P)+): G3T16_02135, G3T16_08110.
  sn-Glycerol 3-phosphate <=> Glycerone phosphate. sn-Glycerol 3-phosphate + NADP+ <=> Glycerone phosphate + NADPH + H+ (R00844, EC 1.1.1.94). Catalysed by glycerol-3-phosphate dehydrogenase (NAD(P)+): G3T16_02135, G3T16_08110.
  sn-Glycerol 3-phosphate <=> Glycerone phosphate. sn-Glycerol 3-phosphate + FAD <=> Glycerone phosphate + FADH2 (R00848, EC 1.1.5.3). Catalysed by glycerol-3-phosphate dehydrogenase: G3T16_08370.
  1-Organyl-2-lyso-sn-glycero-3-phosphocholine <=> 1-Radyl-2-acyl-sn-glycero-3-phosphocholine. 1-Radyl-2-acyl-sn-glycero-3-phosphocholine + H2O <=> 1-Organyl-2-lyso-sn-glycero-3-phosphocholine + Carboxylate (R07387, EC 3.1.1.4). Catalysed by phospholipase A1/A2: G3T16_02705; TAG lipase / steryl ester hydrolase / phospholipase A2 / LPA acyltransferase: G3T16_16440.
  N-Acetyl-D-glucosamine 6-phosphate <=> D-Glucosamine 6-phosphate. N-Acetyl-D-glucosamine 6-phosphate + H2O <=> D-Glucosamine 6-phosphate + Acetate (R02059, EC 3.5.1.25). Catalysed by N-acetylglucosamine-6-phosphate deacetylase: nagA (G3T16_13405).
  Phytic acid <=> D-myo-Inositol 1,2,4,5,6-pentakisphosphate. Phytic acid + H2O <=> D-myo-Inositol 1,2,4,5,6-pentakisphosphate + Orthophosphate (R03371, EC 3.1.3.8). Catalysed by 3-phytase: G3T16_01500.
  CDP-diacylglycerol <=> Phosphatidylglycerophosphate. CDP-diacylglycerol + sn-Glycerol 3-phosphate <=> CMP + Phosphatidylglycerophosphate (R01801, EC 2.7.8.5). Catalysed by CDP-diacylglycerol---glycerol-3-phosphate 3-phosphatidyltransferase: pgsA (G3T16_20195).
  Phosphatidylglycerophosphate <=> Phosphatidylglycerol. Phosphatidylglycerophosphate + H2O <=> Phosphatidylglycerol + Orthophosphate (R02029, EC 3.1.3.27). Catalysed by phosphatidylglycerophosphatase A: G3T16_12755.
  Cardiolipin <=> Phosphatidylglycerol. 2 Phosphatidylglycerol <=> Cardiolipin + Glycerol (R07390, EC 2.7.8.-). Catalysed by cardiolipin synthase A/B: cls (G3T16_14480), G3T16_15815.
  D-Glucose 6-phosphate <=> D-Glucose. ATP + D-Glucose <=> ADP + D-Glucose 6-phosphate (R00299, EC 2.7.1.2). Catalysed by glucokinase: glk.
  Glutathione <=> Cys-Gly. Glutathione + H2O <=> Cys-Gly + L-Glutamate (R00494, EC 3.4.19.13). Catalysed by gamma-glutamyltranspeptidase / glutathione hydrolase: G3T16_06180, ggt (G3T16_12065), G3T16_12715, G3T16_17925, G3T16_17930, G3T16_18055, G3T16_18060.
  Cys-Gly <=> Glycine + L-Cysteine. Cys-Gly + H2O <=> L-Cysteine + Glycine (R00899, EC 3.4.11.1). Catalysed by leucyl aminopeptidase: G3T16_16550.
  Glutathione <=> (5-L-Glutamyl)-L-amino acid. Glutathione + L-Amino acid <=> Cys-Gly + (5-L-Glutamyl)-L-amino acid (R01262, EC 2.3.2.2). Catalysed by gamma-glutamyltranspeptidase / glutathione hydrolase: G3T16_06180, ggt, G3T16_12715, G3T16_17925, G3T16_17930, G3T16_18055, G3T16_18060.
  Glutathione <=> R-S-Glutathione. RX + Glutathione <=> Halide + R-S-Glutathione (R03522, EC 2.5.1.18). Catalysed by glutathione S-transferase: G3T16_05720, G3T16_09620, G3T16_12345, G3T16_14905, G3T16_16250.
  R-S-Glutathione <=> R-S-Cysteinylglycine. R-S-Glutathione + H2O <=> R-S-Cysteinylglycine + L-Glutamate (R03916, EC 2.3.2.2). Catalysed by gamma-glutamyltranspeptidase / glutathione hydrolase: G3T16_06180, ggt, G3T16_12715, G3T16_17925, G3T16_17930, G3T16_18055, G3T16_18060.
  R-S-Cysteinylglycine <=> S-Substituted L-cysteine. R-S-Cysteinylglycine + H2O <=> S-Substituted L-cysteine + Glycine (R04951, EC 3.4.11.1). Catalysed by leucyl aminopeptidase: G3T16_16550.
  Glutathione disulfide <=> Glutathione. 2 Glutathione + NADP+ <=> Glutathione disulfide + NADPH + H+ (R00115, EC 1.8.1.7). Catalysed by glutathione reductase (NADPH): gor (G3T16_08435).
  Glutathione disulfide <=> Glutathione. Hydrogen peroxide + 2 Glutathione <=> Glutathione disulfide + 2 H2O (R00274, EC 1.11.1.9). Catalysed by glutathione peroxidase: G3T16_06980.
  Glutathione disulfide <=> Glutathione. 2 Glutathione + ROOH <=> Glutathione disulfide + H2O + ROH (R12578, EC 1.11.1.27). Catalysed by glutaredoxin/glutathione-dependent peroxiredoxin: G3T16_07265.
  Nitroalkane <=> Nitrite. Ethylnitronate + Oxygen + Reduced FMN <=> Acetaldehyde + Nitrite + FMN + H2O (R00025, EC 1.13.12.16). Catalysed by nitronate monooxygenase: G3T16_07610, G3T16_16365.
  4-Hydroxy-2-oxoglutarate <=> Glyoxylate. 4-Hydroxy-2-oxoglutarate <=> Pyruvate + Glyoxylate (R00470, EC 4.1.3.42). Catalysed by 2-dehydro-3-deoxyphosphogluconate aldolase / (4S)-4-hydroxy-2-oxoglutarate aldolase: eda.
  L-Asparagine <=> L-Aspartate. L-Asparagine + H2O <=> L-Aspartate + Ammonia (R00485, EC 3.5.1.1). Catalysed by L-asparaginase: G3T16_19505.
  Nitrile <=> Ammonia. Nitrile + 2 H2O <=> Carboxylate + Ammonia (R00540, EC 3.5.5.1). Catalysed by nitrilase: G3T16_03190.
  L-Asparagine <=> L-Aspartate. ATP + L-Aspartate + L-Glutamine + H2O <=> AMP + Diphosphate + L-Asparagine + L-Glutamate (R00578, EC 6.3.5.4). Catalysed by asparagine synthase (glutamine-hydrolysing): G3T16_04140, G3T16_04260.
  ITP <=> IMP. ITP + H2O <=> IMP + Diphosphate (R00720, EC 3.6.1.66). Catalysed by XTP/dITP diphosphohydrolase: rdgB; nucleoside triphosphate diphosphatase: mazG.
  ITP <=> IDP. ATP + IDP <=> ADP + ITP (R00722, EC 2.7.4.6). Catalysed by nucleoside-diphosphate kinase: ndk.
  Ethanol <=> Acetaldehyde. Ethanol + NAD+ <=> Acetaldehyde + NADH + H+ (R00754, EC 1.1.1.1). Catalysed by S-(hydroxymethyl)glutathione dehydrogenase / alcohol dehydrogenase: G3T16_06260; alcohol dehydrogenase, propanol-preferring: G3T16_05250.
  ADP-ribose <=> D-Ribose 5-phosphate. ADP-ribose + H2O <=> AMP + D-Ribose 5-phosphate (R01054, EC 3.6.1.13, 3.6.1.-). Catalysed by ADP-ribose diphosphatase: G3T16_13900.
  Butanal <=> Butanoyl-CoA. Butanal + CoA + NAD+ <=> Butanoyl-CoA + NADH + H+ (R01172, EC 1.2.1.10). Catalysed by acetaldehyde dehydrogenase: G3T16_05380.
  2-Oxosuccinamate <=> Oxaloacetate. 2-Oxosuccinamate + H2O <=> Oxaloacetate + Ammonia (R00348, EC 3.5.1.3). Catalysed by omega-amidase: G3T16_14320.
  Cob(I)alamin <=> Cobamide coenzyme. ATP + Cob(I)alamin <=> Triphosphate + Cobamide coenzyme (R01492, EC 2.5.1.17). Catalysed by cob(I)alamin adenosyltransferase: cobO.
  Deoxycytidine <=> dCMP. dCMP + H2O <=> Deoxycytidine + Orthophosphate (R01664, EC 3.1.3.5). Catalysed by 5'-nucleotidase: G3T16_00225.
  Pyridoxal <=> Pyridoxamine. Pyridoxamine + H2O + Oxygen <=> Pyridoxal + Ammonia + Hydrogen peroxide (R01710, EC 1.4.3.5). Catalysed by pyridoxamine 5'-phosphate oxidase: pdxH.
  Pyridoxal <=> Pyridoxine. Pyridoxine + Oxygen <=> Pyridoxal + Hydrogen peroxide (R01711, EC 1.4.3.5). Catalysed by pyridoxamine 5'-phosphate oxidase: pdxH.
  (R)-S-Lactoylglutathione <=> (R)-Lactate. (R)-S-Lactoylglutathione + H2O <=> Glutathione + (R)-Lactate (R01736, EC 3.1.2.6). Catalysed by hydroxyacylglutathione hydrolase: G3T16_05255, G3T16_11985, G3T16_14670.
  O-Acetyl-L-homoserine <=> L-Homoserine. Acetyl-CoA + L-Homoserine <=> CoA + O-Acetyl-L-homoserine (R01776, EC 2.3.1.31). Catalysed by homoserine O-acetyltransferase/O-succinyltransferase: G3T16_09065.
  Quinate <=> 3-Dehydroquinate. Quinate + PQQ <=> PQQH2 + 3-Dehydroquinate (R01873, EC 1.1.5.8). Catalysed by quinate dehydrogenase (quinone): G3T16_00410.
  Imidazole-4-acetaldehyde <=> Imidazole-4-acetate. Imidazole-4-acetaldehyde + NAD+ + H2O <=> Imidazole-4-acetate + NADH + H+ (R04065, EC 1.2.1.3). Catalysed by aldehyde dehydrogenase (NAD+): G3T16_02670, G3T16_05635, G3T16_06255.
  Arachidonate <=> Phosphatidylcholine. Phosphatidylcholine + H2O <=> 1-Acyl-sn-glycero-3-phosphocholine + Arachidonate (R01317, EC 3.1.1.4). Catalysed by phospholipase A1/A2: G3T16_02705; TAG lipase / steryl ester hydrolase / phospholipase A2 / LPA acyltransferase: G3T16_16440.
  Nicotinamide-beta-riboside <=> Nicotinamide D-ribonucleotide. Nicotinamide D-ribonucleotide + H2O <=> Nicotinamide-beta-riboside + Orthophosphate (R02323, EC 3.1.3.5). Catalysed by 5'-nucleotidase: G3T16_00225.
  Nicotinamide D-ribonucleotide <=> NAD+. NAD+ + H2O <=> AMP + Nicotinamide D-ribonucleotide (R00103, EC 3.6.1.22, 3.6.1.9). Catalysed by NAD+ diphosphatase: nudC; nucleoside triphosphate diphosphatase: mazG.
  Nicotinamide D-ribonucleotide <=> NAD+. ATP + Nicotinamide D-ribonucleotide <=> Diphosphate + NAD+ (R00137, EC 2.7.7.18). Catalysed by nicotinate-nucleotide adenylyltransferase: nadD.
  Nicotinamide D-ribonucleotide <=> Nicotinate D-ribonucleotide. Nicotinamide D-ribonucleotide + H2O <=> Nicotinate D-ribonucleotide + Ammonia (R02322, EC 3.5.1.42). Catalysed by nicotinamide-nucleotide amidase: G3T16_05490.
  Deoxyuridine <=> dUMP. dUMP + H2O <=> Deoxyuridine + Orthophosphate (R02102, EC 3.1.3.5). Catalysed by 5'-nucleotidase: G3T16_00225.
  Deoxyuridine <=> Uracil. Deoxyuridine + Orthophosphate <=> Uracil + 2-Deoxy-D-ribose 1-phosphate (R02484, EC 2.4.2.4). Catalysed by thymidine phosphorylase: G3T16_12255.
  (R)-S-Lactoylglutathione <=> Methylglyoxal. (R)-S-Lactoylglutathione <=> Glutathione + Methylglyoxal (R02530, EC 4.4.1.5). Catalysed by lactoylglutathione lyase: G3T16_10380.
  3-Oxoacyl-[acyl-carrier protein] <=> (3R)-3-Hydroxyacyl-[acyl-carrier protein]. (3R)-3-Hydroxyacyl-[acyl-carrier protein] + NADP+ <=> 3-Oxoacyl-[acyl-carrier protein] + NADPH + H+ (R02767, EC 1.1.1.100). Catalysed by 3-oxoacyl-[acyl-carrier protein] reductase: G3T16_03045, fabG.
  (3R)-3-Hydroxyacyl-[acyl-carrier protein] <=> trans-2,3-Dehydroacyl-[acyl-carrier protein]. (3R)-3-Hydroxyacyl-[acyl-carrier protein] <=> trans-2,3-Dehydroacyl-[acyl-carrier protein] + H2O (R10208, EC 4.2.1.59). Catalysed by 3-hydroxyacyl-[acyl-carrier protein] dehydratase / trans-2-decenoyl-[acyl-carrier protein] isomerase: fabA; 3-hydroxyacyl-[acyl-carrier-protein] dehydratase: fabZ.
  UDP-N-acetylmuramoyl-L-alanine <=> UDP-N-acetylmuramoyl-L-alanyl-D-glutamate. ATP + UDP-N-acetylmuramoyl-L-alanine + D-Glutamate <=> ADP + Orthophosphate + UDP-N-acetylmuramoyl-L-alanyl-D-glutamate (R02783, EC 6.3.2.9). Catalysed by UDP-N-acetylmuramoylalanine--D-glutamate ligase: G3T16_15650.
  UDP-N-acetylmuramoyl-L-alanyl-gamma-D-glutamyl-L-lysine <=> UDPMurNAc(oyl-L-Ala-D-gamma-Glu-L-Lys-D-Ala-D-Ala). ATP + UDP-N-acetylmuramoyl-L-alanyl-gamma-D-glutamyl-L-lysine + D-Alanyl-D-alanine <=> ADP + Orthophosphate + UDPMurNAc(oyl-L-Ala-D-gamma-Glu-L-Lys-D-Ala-D-Ala) (R04573, EC 6.3.2.10). Catalysed by UDP-N-acetylmuramoyl-tripeptide--D-alanyl-D-alanine ligase: G3T16_04170, G3T16_15640.
  UDPMurNAc(oyl-L-Ala-D-gamma-Glu-L-Lys-D-Ala-D-Ala) <=> MurAc(oyl-L-Ala-D-gamma-Glu-L-Lys-D-Ala-D-Ala)-diphospho-undecaprenol. UDPMurNAc(oyl-L-Ala-D-gamma-Glu-L-Lys-D-Ala-D-Ala) + di-trans,poly-cis-Undecaprenyl phosphate <=> UMP + MurAc(oyl-L-Ala-D-gamma-Glu-L-Lys-D-Ala-D-Ala)-diphospho-undecaprenol (R05629, EC 2.7.8.13). Catalysed by phospho-N-acetylmuramoyl-pentapeptide-transferase: G3T16_15645.
  MurAc(oyl-L-Ala-D-gamma-Glu-L-Lys-D-Ala-D-Ala)-diphospho-undecaprenol <=> Undecaprenyl-diphospho-N-acetylmuramoyl-(N-acetylglucosamine)-L-alanyl-gamma-D-glutamyl-L-lysyl-D-alanyl-D-alanine. MurAc(oyl-L-Ala-D-gamma-Glu-L-Lys-D-Ala-D-Ala)-diphospho-undecaprenol + UDP-N-acetyl-alpha-D-glucosamine <=> Undecaprenyl-diphospho-N-acetylmuramoyl-(N-acetylglucosamine)-L-alanyl-gamma-D-glutamyl-L-lysyl-D-alanyl-D-alanine + UDP (R05662, EC 2.4.1.227). Catalysed by UDP-N-acetylglucosamine--N-acetylmuramyl-(pentapeptide) pyrophosphoryl-undecaprenol N-acetylglucosamine transferase: murG.
  XTP <=> Xanthosine 5'-phosphate. XTP + H2O <=> Xanthosine 5'-phosphate + Diphosphate (R02720, EC 3.6.1.66). Catalysed by XTP/dITP diphosphohydrolase: rdgB.
  Pantetheine <=> Pantetheine 4'-phosphate. ATP + Pantetheine <=> ADP + Pantetheine 4'-phosphate (R02971, EC 2.7.1.33). Catalysed by type III pantothenate kinase: G3T16_12925.
  UDP-N-acetylmuramoyl-L-alanine <=> UDP-N-acetylmuramate. ATP + UDP-N-acetylmuramate + L-Alanine <=> ADP + Orthophosphate + UDP-N-acetylmuramoyl-L-alanine (R03193, EC 6.3.2.8). Catalysed by UDP-N-acetylmuramate--alanine ligase: murC (G3T16_15665).
  4-Trimethylammoniobutanal <=> 4-Trimethylammoniobutanoate. 4-Trimethylammoniobutanal + NAD+ + H2O <=> 4-Trimethylammoniobutanoate + NADH + H+ (R03283, EC 1.2.1.3). Catalysed by aldehyde dehydrogenase (NAD+): G3T16_02670, G3T16_05635, G3T16_06255.
  Carbamate <=> Carbamoyl phosphate. ATP + Carbamate <=> ADP + Carbamoyl phosphate (R01395, EC 6.3.5.5). Catalysed by carbamoyl-phosphate synthase large subunit: carB.
  Hydrogen selenide <=> Selenophosphoric acid. ATP + Hydrogen selenide + H2O <=> AMP + Selenophosphoric acid + Orthophosphate (R03595, EC 2.7.9.3). Catalysed by selenide, water dikinase: selD (G3T16_10400).
  Linoleate <=> Phosphatidylcholine. Phosphatidylcholine + H2O <=> 1-Acyl-sn-glycero-3-phosphocholine + Linoleate (R07064, EC 3.1.1.4). Catalysed by phospholipase A1/A2: G3T16_02705; TAG lipase / steryl ester hydrolase / phospholipase A2 / LPA acyltransferase: G3T16_16440.
  Phylloquinone <=> Phylloquinol. Phylloquinone + NADH + H+ <=> Phylloquinol + NAD+ (R03816, EC 1.6.5.2). Catalysed by NAD(P)H dehydrogenase (quinone): wrbA; NAD(P)H dehydrogenase (quinone): G3T16_05710.
  Glutaminyl-tRNA <=> L-Glutamyl-tRNA(Gln). Glutaminyl-tRNA + L-Glutamate + Orthophosphate + ADP <=> L-Glutamyl-tRNA(Gln) + L-Glutamine + ATP + H2O (R03905, EC 6.3.5.7). Catalysed by aspartyl-tRNA(Asn)/glutamyl-tRNA(Gln) amidotransferase subunit A: G3T16_08540, gatA (G3T16_15410), G3T16_18310; aspartyl-tRNA(Asn)/glutamyl-tRNA(Gln) amidotransferase subunit B: gatB (G3T16_15405); aspartyl-tRNA(Asn)/glutamyl-tRNA(Gln) amidotransferase subunit C: gatC (G3T16_15415).
  2-Hydroxyglutarate <=> 2-Hydroxyglutaryl-CoA. Acetyl-CoA + 2-Hydroxyglutarate <=> Acetate + 2-Hydroxyglutaryl-CoA (R04000, EC 2.8.3.12). Catalysed by glutaconate CoA-transferase, subunit B: G3T16_13750.
  3-Hydroxyisovaleryl-CoA <=> 3-Methylcrotonyl-CoA. 3-Hydroxyisovaleryl-CoA <=> 3-Methylcrotonyl-CoA + H2O (R04137, EC 4.2.1.17). Catalysed by 3-hydroxyacyl-CoA dehydrogenase / enoyl-CoA hydratase / 3-hydroxybutyryl-CoA epimerase: G3T16_01940; 3-hydroxyacyl-CoA dehydrogenase / enoyl-CoA hydratase / 3-hydroxybutyryl-CoA epimerase / enoyl-CoA isomerase: fadB.
  (2S,3S)-3-Hydroxy-2-methylbutanoyl-CoA <=> 2-Methylacetoacetyl-CoA. (2S,3S)-3-Hydroxy-2-methylbutanoyl-CoA + NAD+ <=> 2-Methylacetoacetyl-CoA + NADH + H+ (R04203, EC 1.1.1.35). Catalysed by 3-hydroxyacyl-CoA dehydrogenase / enoyl-CoA hydratase / 3-hydroxybutyryl-CoA epimerase: G3T16_01940; 3-hydroxyacyl-CoA dehydrogenase / enoyl-CoA hydratase / 3-hydroxybutyryl-CoA epimerase / enoyl-CoA isomerase: fadB.
  (2S,3S)-3-Hydroxy-2-methylbutanoyl-CoA <=> 2-Methylbut-2-enoyl-CoA. (2S,3S)-3-Hydroxy-2-methylbutanoyl-CoA <=> 2-Methylbut-2-enoyl-CoA + H2O (R04204, EC 4.2.1.17). Catalysed by 3-hydroxyacyl-CoA dehydrogenase / enoyl-CoA hydratase / 3-hydroxybutyryl-CoA epimerase: G3T16_01940; 3-hydroxyacyl-CoA dehydrogenase / enoyl-CoA hydratase / 3-hydroxybutyryl-CoA epimerase / enoyl-CoA isomerase: fadB.
  2-Methylbut-2-enoyl-CoA <=> (S)-2-Methylbutanoyl-CoA. (S)-2-Methylbutanoyl-CoA + Acceptor <=> 2-Methylbut-2-enoyl-CoA + Reduced acceptor (R03172, EC 1.3.8.7). Catalysed by acyl-CoA dehydrogenase: G3T16_03005, G3T16_06060, G3T16_06250, G3T16_08240, G3T16_20405.
  3-(3-Hydroxyphenyl)propanoic acid <=> 3-(2,3-Dihydroxyphenyl)propanoate. 3-(3-Hydroxyphenyl)propanoic acid + Oxygen + NADH + H+ <=> 3-(2,3-Dihydroxyphenyl)propanoate + H2O + NAD+ (R06786, EC 1.14.13.127). Catalysed by 3-(3-hydroxy-phenyl)propionate hydroxylase: G3T16_03220, G3T16_05045.
  Phenylpropanoate <=> cis-3-(Carboxy-ethyl)-3,5-cyclo-hexadiene-1,2-diol. Phenylpropanoate + Oxygen + NADH + H+ <=> cis-3-(Carboxy-ethyl)-3,5-cyclo-hexadiene-1,2-diol + NAD+ (R06782, EC 1.14.12.19). Catalysed by 3-phenylpropionate/trans-cinnamate dioxygenase ferredoxin reductase component: G3T16_05315.
  5-Hydroxyindoleacetaldehyde <=> 5-Hydroxyindoleacetate. 5-Hydroxyindoleacetaldehyde + NAD+ + H2O <=> 5-Hydroxyindoleacetate + H+ + NADH (R04903, EC 1.2.1.3). Catalysed by aldehyde dehydrogenase (NAD+): G3T16_02670, G3T16_05635, G3T16_06255.
  5-Hydroxykynurenamine <=> 5-Hydroxykynurenine. 5-Hydroxykynurenamine + CO2 <=> 5-Hydroxykynurenine (R04909, EC 4.1.1.28). Catalysed by aromatic-L-amino-acid/L-tryptophan decarboxylase: G3T16_04190.
  L-Selenomethionine <=> Methaneselenol. L-Selenomethionine + H2O <=> Methaneselenol + Ammonia + 2-Oxobutanoate (R04770, EC 4.4.1.11). Catalysed by methionine-gamma-lyase: G3T16_18135.
  L-Selenomethionine <=> Selenomethionyl-tRNA(Met). ATP + L-Selenomethionine + tRNA(Met) <=> AMP + Diphosphate + Selenomethionyl-tRNA(Met) (R04773, EC 6.1.1.10). Catalysed by methionyl-tRNA synthetase: G3T16_14255.
  trans-3-Chloroacrylic acid <=> trans-3-Chloroallyl aldehyde. trans-3-Chloroallyl aldehyde + H2O <=> trans-3-Chloroacrylic acid + 2 H+ (R05237, EC 1.2.1.3). Catalysed by aldehyde dehydrogenase (NAD+): G3T16_02670, G3T16_05635, G3T16_06255.
  trans-3-Chloroallyl aldehyde <=> trans-3-Chloro-2-propene-1-ol. trans-3-Chloro-2-propene-1-ol + NAD+ <=> trans-3-Chloroallyl aldehyde + NADH + H+ (R05233, EC 1.1.1.1). Catalysed by S-(hydroxymethyl)glutathione dehydrogenase / alcohol dehydrogenase: G3T16_06260; alcohol dehydrogenase, propanol-preferring: G3T16_05250.
  cis-3-Chloroacrylic acid <=> cis-3-Chloroallyl aldehyde. cis-3-Chloroallyl aldehyde + H2O <=> cis-3-Chloroacrylic acid + 2 H+ (R05238, EC 1.2.1.3). Catalysed by aldehyde dehydrogenase (NAD+): G3T16_02670, G3T16_05635, G3T16_06255.
  cis-3-Chloroallyl aldehyde <=> cis-3-Chloro-2-propene-1-ol. cis-3-Chloro-2-propene-1-ol + NAD+ <=> cis-3-Chloroallyl aldehyde + NADH + H+ (R05234, EC 1.1.1.1). Catalysed by S-(hydroxymethyl)glutathione dehydrogenase / alcohol dehydrogenase: G3T16_06260; alcohol dehydrogenase, propanol-preferring: G3T16_05250.
  Chloroacetic acid <=> Chloroacetaldehyde. Chloroacetaldehyde + NAD+ + H2O <=> Chloroacetic acid + NADH + H+ (R05286, EC 1.2.1.3). Catalysed by aldehyde dehydrogenase (NAD+): G3T16_02670, G3T16_05635, G3T16_06255.
  2-Chloromaleylacetate <=> 2-Maleylacetate. 2-Chloromaleylacetate + NADH <=> 2-Maleylacetate + NAD+ + Cl- (R05355, EC 1.3.1.32). Catalysed by maleylacetate reductase: G3T16_05725.
  cis-2-Chloro-4-carboxymethylenebut-2-en-1,4-olide <=> 2-Chloromaleylacetate. cis-2-Chloro-4-carboxymethylenebut-2-en-1,4-olide + H2O <=> 2-Chloromaleylacetate (R05511, EC 3.1.1.45). Catalysed by carboxymethylenebutenolidase: G3T16_15945.
  1-(1-Alkenyl)-sn-glycero-3-phosphoethanolamine <=> O-1-Alk-1-enyl-2-acyl-sn-glycero-3-phosphoethanolamine. O-1-Alk-1-enyl-2-acyl-sn-glycero-3-phosphoethanolamine + H2O <=> 1-(1-Alkenyl)-sn-glycero-3-phosphoethanolamine + Carboxylate (R07379, EC 3.1.1.4). Catalysed by phospholipase A1/A2: G3T16_02705; TAG lipase / steryl ester hydrolase / phospholipase A2 / LPA acyltransferase: G3T16_16440.
  2-Fluorobenzoate <=> 2-Fluorocyclohexadiene-cis,cis-1,2-diol-1-carboxylate. 2-Fluorobenzoate + NADH + H+ + Oxygen <=> 2-Fluorocyclohexadiene-cis,cis-1,2-diol-1-carboxylate + NAD+ (R08100, EC 1.14.12.10). Catalysed by benzoate/toluate 1,2-dioxygenase subunit beta: G3T16_03055, G3T16_05500.
  3-Fluorobenzoate <=> 5-Fluorocyclohexadiene-cis,cis-1,2-diol-1-carboxylate. 3-Fluorobenzoate + NADH + H+ + Oxygen <=> 5-Fluorocyclohexadiene-cis,cis-1,2-diol-1-carboxylate + NAD+ (R08109, EC 1.14.12.10). Catalysed by benzoate/toluate 1,2-dioxygenase subunit beta: G3T16_03055, G3T16_05500.
  4-Fluoromuconolactone <=> 2-Maleylacetate. 4-Fluoromuconolactone + H2O <=> 2-Maleylacetate + Hydrofluoric acid (R08121, EC 3.1.1.45). Catalysed by carboxymethylenebutenolidase: G3T16_15945.
  4-Fluorobenzoate <=> 4-Fluorocyclohexadiene-cis,cis-1,2-diol-1-carboxylate. 4-Fluorobenzoate + NADH + H+ + Oxygen <=> 4-Fluorocyclohexadiene-cis,cis-1,2-diol-1-carboxylate + NAD+ (R08110, EC 1.14.12.10). Catalysed by benzoate/toluate 1,2-dioxygenase subunit beta: G3T16_03055, G3T16_05500.
  1D-chiro-Inositol <=> 1-Keto-D-chiro-inositol. 1D-chiro-Inositol + NAD+ <=> 1-Keto-D-chiro-inositol + NADH + H+ (R09951, EC 1.1.1.369). Catalysed by myo-inositol 2-dehydrogenase / D-chiro-inositol 1-dehydrogenase: iolG.
  (S)-2-Aminobutanoate <=> 2-Oxobutanoate. (S)-2-Aminobutanoate + 2-Oxoglutarate <=> 2-Oxobutanoate + L-Glutamate (R10991, EC 2.6.1.42). Catalysed by branched-chain amino acid aminotransferase: G3T16_03590, G3T16_10020.
  (S)-2-Aminobutanoate <=> gamma-L-Glutamyl-L-2-aminobutyrate. ATP + L-Glutamate + (S)-2-Aminobutanoate <=> ADP + Orthophosphate + gamma-L-Glutamyl-L-2-aminobutyrate (R10993, EC 6.3.2.2). Catalysed by glutamate---cysteine ligase: G3T16_07340.
  gamma-L-Glutamyl-L-2-aminobutyrate <=> Ophthalmate. ATP + gamma-L-Glutamyl-L-2-aminobutyrate + Glycine <=> ADP + Orthophosphate + Ophthalmate (R10994, EC 6.3.2.3). Catalysed by glutathione synthase: gshB.
  H. pylori KDO2-lipid IVA <=> Stearoyl-KDO2-lipid IVA. Octadecanoyl-[acyl-carrier protein] + H. pylori KDO2-lipid IVA <=> Stearoyl-KDO2-lipid IVA + Acyl-carrier protein (R12193, EC 2.3.1.-). Catalysed by Kdo2-lipid IVA lauroyltransferase/acyltransferase: lpxL, G3T16_08310.
  Acyl-[acyl-carrier protein] + Malonyl-[acyl-carrier protein] <=> 3-Oxoacyl-[acyl-carrier protein] + CO2 + Acyl-carrier protein (R02768, EC 2.3.1.179, 2.3.1.41). Catalysed by 3-oxoacyl-[acyl-carrier-protein] synthase I: fabB; 3-oxoacyl-[acyl-carrier-protein] synthase II: fabF.

Other genes on the map:
  ccoO (G3T16_02895): cytochrome-c oxidase, cbb3-type subunit II [K00405]
  G3T16_02900: cbb3-type cytochrome c oxidase subunit 3 [K00407]
  G3T16_17345: ubiquinol-cytochrome c reductase iron-sulfur subunit [K00411; EC 7.1.1.8]
  atpB (G3T16_09440): F0F1 ATP synthase subunit A [K02108]
  G3T16_09430: F0F1 ATP synthase subunit B [K02109]
  atpE (G3T16_09435): F0F1 ATP synthase subunit C [K02110]
  G3T16_09420: F0F1 ATP synthase subunit alpha [K02111; EC 7.1.2.2, 7.2.2.1]
  atpD (G3T16_09410): F0F1 ATP synthase subunit beta [K02112; EC 7.1.2.2, 7.2.2.1]
  G3T16_09425: F0F1 ATP synthase subunit delta [K02113]
  G3T16_09405: F0F1 ATP synthase subunit epsilon [K02114]
  atpG (G3T16_09415): F0F1 ATP synthase subunit gamma [K02115]
  G3T16_09855: cytochrome c oxidase assembly protein [K02258]
  G3T16_08075: cytochrome c oxidase subunit I [K02274; EC 7.1.1.9]
  ctaD (G3T16_09850): cytochrome c oxidase subunit I [K02274; EC 7.1.1.9]
  G3T16_08070: c-type cytochrome [K02275; EC 7.1.1.9]
  coxB (G3T16_09845): cytochrome c oxidase subunit II [K02275; EC 7.1.1.9]
  coxB (G3T16_10580): cytochrome c oxidase subunit II [K02275; EC 7.1.1.9]
  G3T16_08080: cytochrome c oxidase subunit III [K02276; EC 7.1.1.9]
  G3T16_08085: bb3-type cytochrome oxidase subunit IV [K02276; EC 7.1.1.9]
  G3T16_09860: cytochrome c oxidase subunit 3 [K02276; EC 7.1.1.9]
  G3T16_08090: cytochrome C oxidase subunit IV [K02277; EC 7.1.1.9]
  G3T16_08210: glycosyltransferase [K02847; EC 2.4.99.26]
  G3T16_08325: O-antigen ligase family protein [K02847; EC 2.4.99.26]
  G3T16_03655: NAD(P)/FAD-dependent oxidoreductase [K03885; EC 1.6.5.9]
  mrcB (G3T16_11825): penicillin-binding protein 1B [K05365; EC 2.4.99.28, 3.4.16.4]
  G3T16_10845: penicillin-binding protein 1A [K05366; EC 2.4.99.28, 3.4.16.4]
  G3T16_07090: D-alanyl-D-alanine carboxypeptidase [K07258; EC 3.4.16.4]
  ctaD (G3T16_10585): cytochrome c oxidase subunit I [K15408; EC 7.1.1.9]

Name of this pathway: Metabolic pathways - Kineobactrum salinum
KEGG pathway kim01100

Modules complete in this genome:
  Valine/isoleucine biosynthesis, pyruvate => valine / 2-oxobutanoate => isoleucine (M00019)
  Serine biosynthesis, glycerate-3P => serine (M00020)
  Cysteine biosynthesis, serine => cysteine (M00021)
  Tryptophan biosynthesis, chorismate => tryptophan (M00023)
  Riboflavin biosynthesis, plants and bacteria, GTP => riboflavin/FMN/FAD (M00125)
  Tetrahydrofolate biosynthesis, GTP => THF (M00126)
  Ornithine biosynthesis, glutamate => ornithine (M00028)
  Guanine ribonucleotide biosynthesis, IMP => GDP,GTP (M00050)
  Pyrimidine ribonucleotide biosynthesis, UMP => UDP/UTP,CDP/CTP (M00052)
  Ectoine biosynthesis, aspartate => ectoine (M00033)
  Deoxyribonucleotide biosynthesis, ADP/GDP/CDP/UDP => dATP/dGTP/dCTP/dUTP (M00053)
  Leucine degradation, leucine => acetoacetate + acetyl-CoA (M00036)
  beta-Oxidation, acyl-CoA synthesis (M00086)
  Histidine degradation, histidine => N-formiminoglutamate => glutamate (M00045)
  Succinate dehydrogenase, prokaryotes (M00149)
  Citrate cycle, first carbon oxidation, oxaloacetate => 2-oxoglutarate (M00010)
  PRPP biosynthesis, ribose-5P => PRPP (M00005)
  Pentose phosphate pathway, oxidative phase, glucose-6P => ribulose-5P (M00006)
  Ubiquinone biosynthesis, prokaryotes, chorismate (+ polyprenyl-PP) => ubiquinol (M00117)
  Glutathione biosynthesis, glutamate => glutathione (M00118)
  Pentose phosphate pathway, non-oxidative phase, fructose-6P => ribose-5P (M00007)
  Entner-Doudoroff pathway, glucose-6P => glyceraldehyde-3P + pyruvate (M00008)
  Proline biosynthesis, glutamate => proline (M00015)
  Lysine biosynthesis, succinyl-DAP pathway, aspartate => lysine (M00016)
  Threonine biosynthesis, aspartate => homoserine => threonine (M00018)
  Coenzyme A biosynthesis, pantothenate => CoA (M00120)
  Heme biosynthesis, plants and bacteria, glutamate => heme (M00121)
  Biotin biosynthesis, pimeloyl-ACP/CoA => biotin (M00123)
  Pyridoxal phosphate biosynthesis, erythrose-4P => pyridoxal-P (M00124)
  Acylglycerol degradation (M00098)
  Cytochrome c oxidase, prokaryotes (M00155)
  UDP-Glc biosynthesis, Glc => UDP-Glc (M00549)
  Trehalose biosynthesis, D-glucose-1P => trehalose (M00565)
  Isoleucine biosynthesis, threonine => 2-oxobutanoate => isoleucine (M00570)
  F-type ATPase, prokaryotes and chloroplasts (M00157)
  Leucine biosynthesis, 2-oxoisovalerate => 2-oxoisocaproate (M00432)
  Fatty acid biosynthesis, elongation (M00083)
  Pyruvate oxidation, pyruvate => acetyl-CoA (M00307)
  beta-Oxidation (M00087)
  Arginine biosynthesis, ornithine => arginine (M00844)
  Siroheme biosynthesis, glutamyl-tRNA => siroheme (M00846)
  Glycogen biosynthesis, glucose-1P => glycogen/starch (M00854)
  Molybdenum cofactor biosynthesis, GTP => molybdenum cofactor (M00880)
  Proline degradation, proline => glutamate (M00970)
  UDP-GlcNAc biosynthesis, prokaryotes, Fru-6P => UDP-GlcNAc (M00909)
  UDP-MurNAc biosynthesis, Fru-6P => UDP-MurNAc (M00995)
  PreQ1 biosynthesis, GTP => 7-Aminomethyl-7-deazaguanine (M00988)
  UDP-MurNAc biosynthesis, anhMurNAc => UDP-MurNAc (M00996)

Related pathways:
  Glycolysis / Gluconeogenesis; Citrate cycle (TCA cycle); Pentose phosphate pathway; Pentose and glucuronate interconversions; Fructose and mannose metabolism; Galactose metabolism; Ascorbate and aldarate metabolism; Fatty acid biosynthesis; Fatty acid degradation; Secondary bile acid biosynthesis; Ubiquinone and other terpenoid-quinone biosynthesis; Oxidative phosphorylation; Arginine biosynthesis; Purine metabolism; Pyrimidine metabolism; Alanine, aspartate and glutamate metabolism; Glycine, serine and threonine metabolism; Monobactam biosynthesis; Cysteine and methionine metabolism; Valine, leucine and isoleucine degradation; Valine, leucine and isoleucine biosynthesis; Lysine biosynthesis; Lysine degradation; Arginine and proline metabolism; Carbapenem biosynthesis; Histidine metabolism; Tyrosine metabolism; Phenylalanine metabolism; Chlorocyclohexane and chlorobenzene degradation; Benzoate degradation; Fluorobenzoate degradation; Tryptophan metabolism; Phenylalanine, tyrosine and tryptophan biosynthesis; beta-Alanine metabolism; Taurine and hypotaurine metabolism; Selenocompound metabolism; Cyanoamino acid metabolism; D-Amino acid metabolism; Glutathione metabolism; Starch and sucrose metabolism; Amino sugar and nucleotide sugar metabolism; Streptomycin biosynthesis; Polyketide sugar unit biosynthesis; Lipopolysaccharide biosynthesis; O-Antigen nucleotide sugar biosynthesis; O-Antigen repeat unit biosynthesis; Exopolysaccharide biosynthesis; Peptidoglycan biosynthesis; Teichoic acid biosynthesis; Glycerolipid metabolism; Inositol phosphate metabolism; Glycerophospholipid metabolism; Ether lipid metabolism; alpha-Linolenic acid metabolism; Pyruvate metabolism; Dioxin degradation; Xylene degradation; Toluene degradation; Chloroalkane and chloroalkene degradation; Naphthalene degradation; Aminobenzoate degradation; Glyoxylate and dicarboxylate metabolism; Propanoate metabolism; Styrene degradation; Butanoate metabolism; C5-Branched dibasic acid metabolism; One carbon pool by folate; Methane metabolism; Carbon fixation by Calvin cycle; Other carbon fixation pathways; Thiamine metabolism; Riboflavin metabolism; Vitamin B6 metabolism; Nicotinate and nicotinamide metabolism; Pantothenate and CoA biosynthesis; Biotin metabolism; Lipoic acid metabolism; Folate biosynthesis; Porphyrin metabolism; Terpenoid backbone biosynthesis; Limonene degradation; Pinene, camphor and geraniol degradation; Nitrogen metabolism; Sulfur metabolism; Caprolactam degradation; Steroid degradation; Biosynthesis of unsaturated fatty acids
